Cardiolipin Biosynthesis CL(11:0/13:0/i-14:0/20:0) (PW259986)

Organism: Mus musculus
Category: Metabolic
Propagated by homology from PW185486

Summary:
Cardiolipin (CL) is an important component of the inner mitochondrial membrane where it constitutes about 20% of the total lipid composition. It is essential for the optimal function of numerous enzymes that are involved in mitochondrial energy metabolism (Wikipedia). Cardiolipin biosynthesis occurs mainly in the mitochondria, but there also exists an alternative synthesis route for CDP-diacylglycerol that takes place in the endoplasmic reticulum. This second route may supplement this pathway. All membrane-localized enzymes are coloured dark green in the image. First, dihydroxyacetone phosphate (or glycerone phosphate) from glycolysis is used by the cytosolic enzyme glycerol-3-phosphate dehydrogenase [NAD(+)] to synthesize sn-glycerol 3-phosphate. Second, the mitochondrial outer membrane enzyme glycerol-3-phosphate acyltransferase esterifies an acyl-group to the sn-1 position of sn-glycerol 3-phosphate to form 1-acyl-sn-glycerol 3-phosphate (lysophosphatidic acid or LPA). Third, the enzyme 1-acyl-sn-glycerol-3-phosphate acyltransferase converts LPA into phosphatidic acid (PA or 1,2-diacyl-sn-glycerol 3-phosphate) by esterifying an acyl-group to the sn-2 position of the glycerol backbone. PA is then transferred to the inner mitochondrial membrane to continue cardiolipin synthesis. Fourth, magnesium-dependent phosphatidate cytidylyltransferase catalyzes the conversion of PA into CDP-diacylglycerol. Fifth, CDP-diacylglycerol--glycerol-3-phosphate 3-phosphatidyltransferase synthesizes phosphatidylglycerophosphate (PGP). Sixth, phosphatidylglycerophosphatase and protein-tyrosine phosphatase dephosphorylates PGP to form phosphatidylglycerol (PG). Last, cardiolipin synthase catalyzes the synthesis of cardiolipin by transferring a phosphatidyl group from a second CDP-diacylglycerol to PG. It requires a divalent metal cation cofactor.

Reactions among these elements:
1. Dihydroxyacetone phosphate + NADH => Glycerol 3-phosphate + NAD; catalysed by Glycerol-3-phosphate dehydrogenase [NAD(+)], cytoplasmic (Gpd1)

Proteins:
Glycerol-3-phosphate dehydrogenase [NAD(+)], cytoplasmic (Gpd1, P13707); Glycerol-3-phosphate dehydrogenase [NAD(+)], cytoplasmic (Gpd1, Q5DTS5); 1-Acyl-sn-glycerol-3-phosphate acyltransferase epsilon (Agpat5, Q9D1E8); 1-acyl-sn-glycerol-3-phosphate acyltransferase epsilon (Agpat5, Q8CGN6); Phosphatidate cytidylyltransferase 2 (Cds2, Q99L43); Phosphatidate cytidylyltransferase 2 (Cds2, Q6NSU1); CDP-diacylglycerol--glycerol-3-phosphate 3-phosphatidyltransferase, mitochondrial (Pgs1, Q8BHF7); CDP-diacylglycerol--glycerol-3-phosphate 3-phosphatidyltransferase, mitochondrial (Pgs1, Q8R4R7); Phosphatidylglycerophosphatase and protein-tyrosine phosphatase 1 (Ptpmt1, Q66GT5); Phosphatidylglycerophosphatase and protein-tyrosine phosphatase 1 (Ptpmt1, Q9D622); Glycerol-3-phosphate acyltransferase; Cardiolipin synthase

Genes in the diagram:
Gpam, Crls1

Metabolites:
Coenzyme A; Cytidine monophosphate; Cytidine triphosphate; Dihydroxyacetone phosphate; Glycerol 3-phosphate; Hydrogen Ion; NAD; NADH; PG(16:0/16:0); Phosphate; Pyrophosphate; Tridecanoyl-CoA; Undecanoyl-CoA; Water